Alternate Carbon Metabolism in Merdibacter massiliensis Marseille P3254
Subsystem of EMBL GEMs Merdibacter massiliensis Marseille P3254, a genome-scale metabolic model of Merdibacter massiliensis Marseille P3254. It holds 67 reactions and 43 genes.
The model file names no subsystems; reactions are grouped by the subsystem or pathway that their identifiers have in BiGG, VMH, KEGG or MetaCyc, so a group may be only a fragment of its pathway.

reaction | equation | compartment | EC | gene rule | PMID
12PPDt: S-Propane-1,2-diol facilitated transport | (S)-Propane-1,2-diol [extracellular space] ⇌ (S)-Propane-1,2-diol [cytosol] | several | - | - | -
LCARS: Lacaldehyde reductase (S-propane-1,2-diol forming) | H+ + L-Lactaldehyde + NADH ⇌ (S)-Propane-1,2-diol + NAD+ | cytosol | 1.1.1.77 | WP_075878356.1 | -
2DGLCNRx: 2-dehydro-D-gluconate reductase (NADH) | H+ + NADH + 2-Dehydro-D-gluconate → D-Gluconate + NAD+ | cytosol | - | WP_083662766.1 | -
5DGLCNR: 5-dehydro-D-gluconate reductase | 5-Dehydro-D-gluconate + H+ + NADPH ⇌ D-Gluconate + NADP+ | cytosol | 1.1.1.69 | WP_075876911.1 | -
GNK: Gluconokinase | ATP + D-Gluconate → 6-Phospho-D-gluconate + ADP + H+ | cytosol | 2.7.1.12 | - | -
2DGLCNRy: 2-dehydro-D-gluconate reductase (NADPH) | H+ + NADPH + 2-Dehydro-D-gluconate → D-Gluconate + NADP+ | cytosol | 1.1.1.215 | WP_083662766.1 | -
A5PISO: Arabinose-5-phosphate isomerase | D-Ribulose 5-phosphate ⇌ D-Arabinose 5-phosphate | cytosol | 5.3.1.13 | WP_075878066.1 | -
AB6PGH: Arbutin 6-phosphate glucohydrolase | Arbutin 6-phosphate + H2O → D-Glucose 6-phosphate + Hydroquinone | cytosol | 3.2.1.86 | WP_075876376.1 or WP_075877732.1 or WP_075878326.1 | -
PGMT: Phosphoglucomutase | D-Glucose 1-phosphate ⇌ D-Glucose 6-phosphate | cytosol | 5.4.2.5 | WP_075876768.1 or WP_075876928.1 or WP_075876968.1 or WP_075877092.1 or WP_083662893.1 | -
ALCD1: Alcohol dehydrogenase (methanol) | Methanol + NAD+ ⇌ Formaldehyde + H+ + NADH | cytosol | 1.1.1.244 | WP_075878356.1 | -
ALCD19: Alcohol dehydrogenase (glycerol) | D-Glyceraldehyde + H+ + NADH ⇌ Glycerol + NAD+ | cytosol | 1.1.1.72 | WP_075878356.1 | -
GLYCDx: Glycerol dehydrogenase | Glycerol + NAD+ → Dihydroxyacetone + H+ + NADH | cytosol | 1.1.1.6 | WP_075878365.1 | -
GLYK: Glycerol kinase | ATP + Glycerol → ADP + Glycerol 3-phosphate + H+ | cytosol | 2.7.1.30 | WP_075877642.1 | -
G3PD2: Glycerol-3-phosphate dehydrogenase (NADP) | Glycerol 3-phosphate + NADP+ ⇌ Dihydroxyacetone phosphate + H+ + NADPH | cytosol | 1.1.1.94 | WP_075876685.1 | -
TGBPA: Tagatose-bisphosphate aldolase | D-Tagatose 1,6-biphosphate ⇌ Dihydroxyacetone phosphate + Glyceraldehyde 3-phosphate | cytosol | 4.1.2.40 | - | -
G3PT: Glycerol-3-phosphatase | Glycerol 3-phosphate + H2O → Glycerol + Phosphate | cytosol | 3.1.3.21 | WP_075877723.1 | -
ALCD4: Alcohol dehydrogenase (butanol) | NAD+ + Butanol ⇌ Butanal + H+ + NADH | cytosol | 1.1.1, 1.1.1.- | WP_075878356.1 | -
AMANK: N-acetyl-D-mannosamine kinase | N-Acetyl-D-mannosamine + ATP → N-Acetyl-D-mannosamine 6-phosphate + ADP + H+ | cytosol | 2.7.1.60 | WP_075876795.1 | -
AMANAPEr: N-acetylmannosamine 6-phosphate epimerase | N-Acetyl-D-mannosamine 6-phosphate ⇌ N-Acetyl-D-glucosamine 6-phosphate | cytosol | 5.1.3.9 | - | -
AGDC: N-acetylglucosamine-6-phosphate deacetylase | N-Acetyl-D-glucosamine 6-phosphate + H2O → Acetate + D-Glucosamine 6-phosphate | cytosol | 3.5.1.25 | WP_075878293.1 | -
G6PDA: Glucosamine-6-phosphate deaminase | D-Glucosamine 6-phosphate + H2O → D-Fructose 6-phosphate + Ammonium | cytosol | 3.5.99.6 | WP_075877767.1 | -
F6PP: D-fructose 6-phosphate phosphatase | D-Fructose 6-phosphate + H2O → D-Fructose + Phosphate | cytosol | - | WP_075877723.1 | -
HEX7: Hexokinase (D-fructose:ATP) | ATP + D-Fructose → ADP + D-Fructose 6-phosphate + H+ | cytosol | 2.7.1.4 | WP_075876985.1 | -
MAN6PI: Mannose-6-phosphate isomerase | D-Mannose 6-phosphate ⇌ D-Fructose 6-phosphate | cytosol | 5.3.1.8 | - | -
XYLI2: Xylose isomerase | D-Glucose ⇌ D-Fructose | cytosol | 5.3.1.5 | - | -
ARABDI: L-fucose isomerase | D Arabinose ⇌ D-Ribulose | cytosol | 5.3.1.3 | WP_075877622.1 | -
BGLA1: 6-phospho-beta-glucosidase | H2O + 6pgg c → D-Glucose 6-phosphate + D-Glucose | cytosol | - | WP_075876376.1 or WP_075878326.1 | -
CYTDH: Cytidine hydrolase | Cytidine + H2O → Cytosine + D-Ribose | cytosol | 3.2.2.8 | WP_075876410.1 | -
RBK: Ribokinase | ATP + D-Ribose → ADP + H+ + Alpha-D-Ribose 5-phosphate | cytosol | 2.7.1.15 | WP_075876769.1 | -
PPM: Phosphopentomutase | Alpha-D-Ribose 1-phosphate ⇌ Alpha-D-Ribose 5-phosphate | cytosol | 5.4.2, 5.4.2.2, 5.4.2.7 | WP_075877439.1 | -
R5PP: Ribose 5-phosphate phosphatase | H2O + Alpha-D-Ribose 5-phosphate → Phosphate + D-Ribose | cytosol | - | WP_075877723.1 | -
DRBK: Deoxyribokinase | ATP + Deoxyribose → 2-Deoxy-D-ribose 5-phosphate + ADP + H+ | cytosol | 2.7.1.15 | WP_075876769.1 | -
DRPA: Deoxyribose-phosphate aldolase | 2-Deoxy-D-ribose 5-phosphate → Acetaldehyde + Glyceraldehyde 3-phosphate | cytosol | 4.1.2.4 | WP_075877969.1 or WP_075878337.1 | -
PPM2: Phosphopentomutase 2 (deoxyribose) | 2-Deoxy-D-ribose 1-phosphate ⇌ 2-Deoxy-D-ribose 5-phosphate | cytosol | 5.4.2.7 | WP_075877439.1 | -
FFSD: Beta-fructofuranosidase | H2O + Sucrose 6-phosphate → D-Fructose + D-Glucose 6-phosphate | cytosol | 3.2.1.26 | WP_075876984.1 | -
FRUK: Fructose-1-phosphate kinase | ATP + D-Fructose 1-phosphate → ADP + D-Fructose 1,6-bisphosphate + H+ | cytosol | 2.7.1.56 | WP_075878296.1 | -
GUI1: Glucuronate isomerase (D-glucuronate) | D-Glucuronate ⇌ D-Fructuronate | cytosol | 5.3.1.12 | - | -
MANAO: Mannonate oxidoreductase | D-Mannonate + NAD+ ⇌ D-Fructuronate + H+ + NADH | cytosol | 1.1.1.57 | - | -
HPYRRx: Hydroxypyruvate reductase (NADH) | H+ + Hydroxypyruvate + NADH → (R)-Glycerate + NAD+ | cytosol | 1.1.1.81 | WP_075878366.1 or WP_083662766.1 | -
MCITL2: Methylisocitrate lyase | Methylisocitrate ⇌ Pyruvate + Succinate | cytosol | 4.1.3.30 | - | -
MNNH: D-mannonate hydrolyase | D-Mannonate → 2-Dehydro-3-deoxy-D-gluconate + H2O | cytosol | 4.2.1.8 | WP_075878359.1 | -
DDGLK: 2-dehydro-3-deoxygluconokinase | 2-Dehydro-3-deoxy-D-gluconate + ATP → 2-Dehydro-3-deoxy-D-gluconate 6-phosphate + ADP + H+ | cytosol | 2.7.1.45 | - | -
OBTFL: 2-Oxobutanoate formate lyase | 2-Oxobutanoate + CoA → Formate + Propanoyl-CoA | cytosol | 2.3.1.54 | WP_075877820.1 or (WP_075877819.1 and WP_075877820.1) | -
MCITS: 2-methylcitrate synthase | H2O + Oxaloacetate + Propanoyl-CoA → 2-Methylcitrate + CoA + H+ | cytosol | 2.3.3.5 | WP_075878282.1 | -
PTA2: Phosphate acetyltransferase | Phosphate + Propanoyl-CoA → CoA + Propanoyl phosphate | cytosol | 2.3.1.8 | WP_075876798.1 | -
PPAKr: Propionate kinase | ADP + Propanoyl phosphate ⇌ ATP + Propionate (n-C3:0) | cytosol | 2.7.2.15 | WP_075876193.1 | -
ACCOAL: Acetate-CoA ligase (ADP-forming) | ATP + CoA + Propionate (n-C3:0) → ADP + Phosphate + Propanoyl-CoA | cytosol | 6.2.1.13 | - | -
PFK_2: Phosphofructokinase | ATP + D-Tagatose 6-phosphate → ADP + H+ + D-Tagatose 1,6-biphosphate | cytosol | 2.7.1.56 | WP_075877688.1 | -
PMANM: Phosphomannomutase | D-Mannose 1-phosphate ⇌ D-Mannose 6-phosphate | cytosol | 5.4.2.8 | WP_075876770.1 | -
MN6PP: Mannose 6-phosphate phosphatase | H2O + D-Mannose 6-phosphate → D-Mannose + Phosphate | cytosol | - | WP_075877723.1 | -
HEX4: Hexokinase (D-mannose:ATP) | ATP + D-Mannose → ADP + H+ + D-Mannose 6-phosphate | cytosol | 2.7.1.7 | - | -
SUCR: Sucrose hydrolyzing enzyme | H2O + Sucrose → D-Fructose + D-Glucose | cytosol | 3.2.1.48 | WP_075876984.1 | -
UDPG4E: UDPglucose 4-epimerase | UDPglucose ⇌ UDPgalactose | cytosol | 5.1.3.2 | WP_075877346.1 or WP_075878185.1 or WP_075878199.1 or WP_075878202.1 | -
URIH: Uridine hydrolase | H2O + Uridine → D-Ribose + Uracil | cytosol | 3.2.2.3 | WP_075876410.1 | -
VOR2b: 3-methyl-2-oxobutanoate dehydrogenase (ferredoxin) | 3-Methyl-2-oxobutanoate + CoA + Ferredoxin (oxidized form 4:2) ⇌ CO2 + H+ + Isobutyryl-CoA + Ferredoxin (reduced form 4:2) | cytosol | - | - | -
AMALT1: Amylomaltase (maltotriose) | Maltose + Maltotriose → D-Glucose + Maltotetraose | cytosol | 2.4.1.25 | WP_075876403.1 | -
AMALT2: Amylomaltase (maltotetraose) | Maltose + Maltotetraose → D-Glucose + Maltopentaose | cytosol | 2.4.1.25 | WP_075876403.1 | -
AMALT3: Amylomaltase (maltopentaose) | Maltose + Maltopentaose → D-Glucose + Maltohexaose | cytosol | 2.4.1.25 | WP_075876403.1 | -
AMALT4: Amylomaltase (maltohexaose) | Maltose + Maltohexaose → D-Glucose + Maltoheptaose | cytosol | 2.4.1.25 | WP_075876403.1 | -
MLTG5: Maltodextrin glucosidase (maltoheptaose) | H2O + Maltoheptaose → D-Glucose + Maltohexaose | cytosol | 3.2.1.20 | WP_075878407.1 | -
MLTG4: Maltodextrin glucosidase (maltohexaose) | H2O + Maltohexaose → D-Glucose + Maltopentaose | cytosol | 3.2.1.20 | WP_075878407.1 | -
MLTG3: Maltodextrin glucosidase (maltopentaose) | H2O + Maltopentaose → D-Glucose + Maltotetraose | cytosol | 3.2.1.74 | WP_075878407.1 | -
MLTG2: Maltodextrin glucosidase (maltotetraose) | H2O + Maltotetraose → D-Glucose + Maltotriose | cytosol | - | WP_075878407.1 | -
MLTG1: Maltodextrin glucosidase (maltotriose) | H2O + Maltotriose → D-Glucose + Maltose | cytosol | 3.2.1.20 | WP_075878407.1 | -
MLTP1: Maltodextrin phosphorylase (maltopentaose) | Maltopentaose + Phosphate ⇌ D-Glucose 1-phosphate + Maltotetraose | cytosol | 2.4.1.1 | - | -
MLTP2: Maltodextrin phosphorylase (maltohexaose) | Maltohexaose + Phosphate ⇌ D-Glucose 1-phosphate + Maltopentaose | cytosol | 2.4.1.1 | - | -
MLTP3: Maltodextrin phosphorylase (maltoheptaose) | Maltoheptaose + Phosphate ⇌ D-Glucose 1-phosphate + Maltohexaose | cytosol | 2.4.1.1 | - | -

Genes: WP_083662766.1, WP_075876911.1, WP_075878066.1, WP_075876376.1, WP_075877732.1, WP_075878326.1, WP_075878293.1, WP_075878356.1, WP_075876403.1, WP_075876795.1, WP_075877622.1, WP_075876410.1, WP_075876769.1, WP_075877969.1, WP_075878337.1, WP_075877723.1, WP_075876984.1, WP_075878296.1, WP_075876685.1, WP_075877767.1, WP_075878365.1, WP_075877642.1, WP_075876985.1, WP_075878366.1, WP_075878282.1, WP_075878407.1, WP_075878359.1, WP_075877820.1, WP_075877819.1, WP_075877688.1, WP_075876768.1, WP_075876928.1, WP_075876968.1, WP_075877092.1, WP_083662893.1, WP_075876770.1, WP_075876193.1, WP_075877439.1, WP_075876798.1, WP_075877346.1, WP_075878185.1, WP_075878199.1, WP_075878202.1